A KEGG organism pathway
Organism: Hydrogenophaga crassostreae (Prokaryotes > Bacteria > Betaproteobacteria > Hydrogenophaga)
The steps and any description are KEGG's general ones. This genome's genes are matched to them by orthology.
Only part of this genome's gene assignments is listed here. (part 1 of 2)

Reaction sequence 1 (genes listed for only part of it):
1. L-Glutamate => L-Glutamyl-tRNA(Glu). tRNA(Glu) + L-Glutamate + ATP <=> L-Glutamyl-tRNA(Glu) + Diphosphate + AMP (R05578, EC 6.1.1.17). Catalysed by glutamyl-tRNA synthetase: LPB072_05480.
2. L-Glutamyl-tRNA(Glu) => (S)-4-Amino-5-oxopentanoate. L-Glutamyl-tRNA(Glu) + NADPH + H+ <=> (S)-4-Amino-5-oxopentanoate + tRNA(Glu) + NADP+ (R04109, EC 1.2.1.70). Catalysed by glutamyl-tRNA reductase: LPB072_05050.
3. (S)-4-Amino-5-oxopentanoate => 5-Aminolevulinate. 5-Aminolevulinate <=> (S)-4-Amino-5-oxopentanoate (R02272, EC 5.4.3.8). Catalysed by glutamate-1-semialdehyde 2,1-aminomutase: LPB072_03235, LPB072_12455, LPB072_19405.
4. 5-Aminolevulinate => Porphobilinogen. 2 5-Aminolevulinate <=> Porphobilinogen + 2 H2O (R00036, EC 4.2.1.24). Catalysed by porphobilinogen synthase: LPB072_01865.
5. Porphobilinogen => Hydroxymethylbilane. 4 Porphobilinogen + H2O <=> Hydroxymethylbilane + 4 Ammonia (R00084, EC 2.5.1.61). Catalysed by hydroxymethylbilane synthase: LPB072_16900.
6. Hydroxymethylbilane => Uroporphyrinogen III. Hydroxymethylbilane <=> Uroporphyrinogen III + H2O (R03165, EC 4.2.1.75). Catalysed by uroporphyrinogen-III synthase: LPB072_16895.
7. Uroporphyrinogen III => Coproporphyrinogen III. Uroporphyrinogen III <=> Coproporphyrinogen III + 4 CO2 (R03197, EC 4.1.1.37). Catalysed by uroporphyrinogen decarboxylase: LPB072_03660.
8. Coproporphyrinogen III => Protoporphyrinogen IX. Coproporphyrinogen III + Oxygen <=> Protoporphyrinogen IX + 2 CO2 + 2 H2O (R03220, EC 1.3.3.3). Catalysed by coproporphyrinogen III oxidase: LPB072_12875. Alternatively: Coproporphyrinogen III + 2 S-Adenosyl-L-methionine <=> Protoporphyrinogen IX + 2 CO2 + 2 L-Methionine + 2 5'-Deoxyadenosine (R06895, EC 1.3.98.3). Catalysed by oxygen-independent coproporphyrinogen III oxidase: LPB072_13300.
9. Protoporphyrinogen IX => Protoporphyrin. Reaction R03222 or R09489 or R12605.
10. Protoporphyrin => Heme. Protoporphyrin + Fe2+ <=> Heme + 2 H+ (R00310, EC 4.98.1.1). Catalysed by protoporphyrin/coproporphyrin ferrochelatase: LPB072_13555.

Reaction sequence 2:
1. GTP => 2,5-Diamino-6-(5-phospho-D-ribosylamino)pyrimidin-4(3H)-one. GTP + 4 H2O <=> Formate + 2,5-Diamino-6-(5-phospho-D-ribosylamino)pyrimidin-4(3H)-one + 2 Orthophosphate (R00425, EC 3.5.4.25). Catalysed by 3,4-dihydroxy 2-butanone 4-phosphate synthase / GTP cyclohydrolase II: LPB072_08785.
2. 2,5-Diamino-6-(5-phospho-D-ribosylamino)pyrimidin-4(3H)-one => 5-Amino-6-(5'-phosphoribosylamino)uracil. 2,5-Diamino-6-(5-phospho-D-ribosylamino)pyrimidin-4(3H)-one + H2O <=> 5-Amino-6-(5'-phosphoribosylamino)uracil + Ammonia (R03459, EC 3.5.4.26). Catalysed by diaminohydroxyphosphoribosylaminopyrimidine deaminase / 5-amino-6-(5-phosphoribosylamino)uracil reductase: LPB072_08795.
3. 5-Amino-6-(5'-phosphoribosylamino)uracil => 5-Amino-6-(5'-phospho-D-ribitylamino)uracil. 5-Amino-6-(5'-phospho-D-ribitylamino)uracil + NADP+ <=> 5-Amino-6-(5'-phosphoribosylamino)uracil + NADPH + H+ (R03458, EC 1.1.1.193). Catalysed by diaminohydroxyphosphoribosylaminopyrimidine deaminase / 5-amino-6-(5-phosphoribosylamino)uracil reductase: LPB072_08795.
4. 5-Amino-6-(5'-phospho-D-ribitylamino)uracil => 5-Amino-6-(1-D-ribitylamino)uracil. 5-Amino-6-(5'-phospho-D-ribitylamino)uracil + H2O <=> 5-Amino-6-(1-D-ribitylamino)uracil + Orthophosphate (R07280, EC 3.1.3.104). Catalysed by FMN hydrolase / 5-amino-6-(5-phospho-D-ribitylamino)uracil phosphatase: LPB072_13550.
5. New starting compound: D-Ribulose 5-phosphate => L-3,4-Dihydroxybutan-2-one 4-phosphate. D-Ribulose 5-phosphate <=> L-3,4-Dihydroxybutan-2-one 4-phosphate + Formate (R07281, EC 4.1.99.12). Catalysed by 3,4-dihydroxy 2-butanone 4-phosphate synthase / GTP cyclohydrolase II: LPB072_08785.
6. 5-Amino-6-(1-D-ribitylamino)uracil + L-3,4-Dihydroxybutan-2-one 4-phosphate => 6,7-Dimethyl-8-(D-ribityl)lumazine. 5-Amino-6-(1-D-ribitylamino)uracil + L-3,4-Dihydroxybutan-2-one 4-phosphate <=> 6,7-Dimethyl-8-(D-ribityl)lumazine + 2 H2O + Orthophosphate (R04457, EC 2.5.1.78). Catalysed by 6,7-dimethyl-8-ribityllumazine synthase: LPB072_05190, LPB072_08780.
7. 6,7-Dimethyl-8-(D-ribityl)lumazine => Riboflavin. 2 6,7-Dimethyl-8-(D-ribityl)lumazine <=> Riboflavin + 5-Amino-6-(1-D-ribitylamino)uracil (R00066, EC 2.5.1.9). Catalysed by riboflavin synthase: LPB072_08790.
8. Riboflavin => FMN. ATP + Riboflavin <=> ADP + FMN (R00549, EC 2.7.1.26). Catalysed by riboflavin kinase / FMN adenylyltransferase: LPB072_05605.
9. FMN => FAD. ATP + FMN <=> Diphosphate + FAD (R00161, EC 2.7.7.2). Catalysed by riboflavin kinase / FMN adenylyltransferase: LPB072_05605.

Reaction sequence 3 (genes listed for only part of it):
1. GTP => Formamidopyrimidine nucleoside triphosphate. GTP + H2O <=> Formamidopyrimidine nucleoside triphosphate (R00428, EC 3.5.4.16). Catalysed by GTP cyclohydrolase IA: LPB072_05170.
2. Formamidopyrimidine nucleoside triphosphate => 2,5-Diaminopyrimidine nucleoside triphosphate. Formamidopyrimidine nucleoside triphosphate + H2O <=> 2,5-Diaminopyrimidine nucleoside triphosphate + Formate (R05046, EC 3.5.4.16). Catalysed by GTP cyclohydrolase IA: LPB072_05170.
3. 2,5-Diaminopyrimidine nucleoside triphosphate <=> 2,5-Diamino-6-(5'-triphosphoryl-3',4'-trihydroxy-2'-oxopentyl)-amino-4-oxopyrimidine (R05048, EC 3.5.4.16). Catalysed by GTP cyclohydrolase IA: LPB072_05170.
4. 2,5-Diamino-6-(5'-triphosphoryl-3',4'-trihydroxy-2'-oxopentyl)-amino-4-oxopyrimidine => 7,8-Dihydroneopterin 3'-triphosphate. 7,8-Dihydroneopterin 3'-triphosphate + H2O <=> 2,5-Diamino-6-(5'-triphosphoryl-3',4'-trihydroxy-2'-oxopentyl)-amino-4-oxopyrimidine (R04639, EC 3.5.4.16). Catalysed by GTP cyclohydrolase IA: LPB072_05170.
5. 7,8-Dihydroneopterin 3'-triphosphate => Dihydroneopterin phosphate. 7,8-Dihydroneopterin 3'-triphosphate + H2O <=> Dihydroneopterin phosphate + Diphosphate (R04638, EC 3.6.1.67). Catalysed by dihydroneopterin triphosphate diphosphatase: LPB072_05130.
6. Dihydroneopterin phosphate => 7,8-Dihydroneopterin. Reaction R04621.
* Alternative to steps 5-6: 7,8-Dihydroneopterin 3'-triphosphate => 7,8-Dihydroneopterin. 7,8-Dihydroneopterin 3'-triphosphate + 3 H2O <=> 7,8-Dihydroneopterin + 3 Orthophosphate (R04620, EC 3.1.3.1). Catalysed by alkaline phosphatase D: LPB072_06065.
7. 7,8-Dihydroneopterin => 6-(Hydroxymethyl)-7,8-dihydropterin. 7,8-Dihydroneopterin <=> Glycolaldehyde + 6-(Hydroxymethyl)-7,8-dihydropterin (R03504, EC 4.1.2.25). Catalysed by 7,8-dihydroneopterin aldolase/epimerase/oxygenase: LPB072_19970.
8. 6-(Hydroxymethyl)-7,8-dihydropterin => 6-Hydroxymethyl-7,8-dihydropterin diphosphate. ATP + 6-(Hydroxymethyl)-7,8-dihydropterin <=> AMP + 6-Hydroxymethyl-7,8-dihydropterin diphosphate (R03503, EC 2.7.6.3). Catalysed by 2-amino-4-hydroxy-6-hydroxymethyldihydropteridine diphosphokinase: LPB072_15530.
9. From the product of step 7: 6-(Hydroxymethyl)-7,8-dihydropterin => Dihydropteroate. 6-(Hydroxymethyl)-7,8-dihydropterin + 4-Aminobenzoate <=> Dihydropteroate + H2O (R03066, EC 2.5.1.15). Catalysed by dihydropteroate synthase: LPB072_11975.
10. From the product of step 8: 6-Hydroxymethyl-7,8-dihydropterin diphosphate => Dihydropteroate. 6-Hydroxymethyl-7,8-dihydropterin diphosphate + 4-Aminobenzoate <=> Diphosphate + Dihydropteroate (R03067, EC 2.5.1.15). Catalysed by dihydropteroate synthase: LPB072_11975.
11. Dihydropteroate => Dihydrofolate. ATP + Dihydropteroate + L-Glutamate <=> ADP + Orthophosphate + Dihydrofolate (R02237, EC 6.3.2.12, 6.3.2.17). Catalysed by dihydrofolate synthase / folylpolyglutamate synthase: LPB072_05455.
12. Dihydrofolate <=> Tetrahydrofolate. Tetrahydrofolate + NAD+ <=> Dihydrofolate + NADH + H+ (R00936, EC 1.5.1.3). Catalysed by dihydrofolate reductase: LPB072_09245. Alternatively: Tetrahydrofolate + NADP+ <=> Dihydrofolate + NADPH + H+ (R00939, EC 1.5.1.3). Catalysed by dihydrofolate reductase: LPB072_09245.

Reaction sequence 4:
1. UMP <=> UDP. ATP + UMP <=> ADP + UDP (R00158, EC 2.7.4.22). Catalysed by uridylate kinase: LPB072_10500.
2. UDP <=> UTP. ATP + UDP <=> ADP + UTP (R00156, EC 2.7.4.6). Catalysed by nucleoside-diphosphate kinase: LPB072_10750.
3. UTP => CTP. ATP + UTP + Ammonia <=> ADP + Orthophosphate + CTP (R00571, EC 6.3.4.2). Catalysed by CTP synthase: LPB072_13810. Alternatively: ATP + UTP + L-Glutamine + H2O <=> ADP + Orthophosphate + CTP + L-Glutamate (R00573, EC 6.3.4.2). Catalysed by CTP synthase: LPB072_13810.
4. CTP <=> CDP. ATP + CDP <=> ADP + CTP (R00570, EC 2.7.4.6). Catalysed by nucleoside-diphosphate kinase: LPB072_10750.

Reaction sequence 5:
1. L-Aspartate => Iminoaspartate. L-Aspartate + Oxygen <=> Iminoaspartate + Hydrogen peroxide (R00481, EC 1.4.3.16). Catalysed by L-aspartate oxidase: LPB072_18460.
2. Iminoaspartate => Quinolinate. Quinolinate + 2 H2O + Orthophosphate <=> Iminoaspartate + Glycerone phosphate (R04292, EC 2.5.1.72). Catalysed by quinolinate synthase: LPB072_05255.
3. Quinolinate => Nicotinate D-ribonucleotide. Nicotinate D-ribonucleotide + Diphosphate + CO2 <=> Quinolinate + 5-Phospho-alpha-D-ribose 1-diphosphate (R03348, EC 2.4.2.19). Catalysed by nicotinate-nucleotide pyrophosphorylase (carboxylating): LPB072_05250.
4. Nicotinate D-ribonucleotide => Deamino-NAD+. ATP + Nicotinate D-ribonucleotide <=> Diphosphate + Deamino-NAD+ (R03005, EC 2.7.7.18). Catalysed by nicotinate-nucleotide adenylyltransferase: LPB072_12870.
5. Deamino-NAD+ => NAD+. ATP + Deamino-NAD+ + L-Glutamine + H2O <=> AMP + Diphosphate + NAD+ + L-Glutamate (R00257, EC 6.3.5.1). Catalysed by NAD+ synthase (glutamine-hydrolysing): LPB072_09955.

Reaction sequence 6:
1. L-Valine <=> 3-Methyl-2-oxobutanoic acid. L-Valine + 2-Oxoglutarate <=> 3-Methyl-2-oxobutanoic acid + L-Glutamate (R01214, EC 2.6.1.42). Catalysed by branched-chain amino acid aminotransferase: LPB072_01665.
2. 3-Methyl-2-oxobutanoic acid => 2-Dehydropantoate. 5,10-Methylenetetrahydrofolate + 3-Methyl-2-oxobutanoic acid + H2O <=> Tetrahydrofolate + 2-Dehydropantoate (R01226, EC 2.1.2.11). Catalysed by 3-methyl-2-oxobutanoate hydroxymethyltransferase: LPB072_05245.
3. 2-Dehydropantoate => (R)-Pantoate. (R)-Pantoate + NADP+ <=> 2-Dehydropantoate + NADPH + H+ (R02472, EC 1.1.1.169). Catalysed by 2-dehydropantoate 2-reductase: LPB072_01235, LPB072_01275, LPB072_01810, LPB072_18095.
4. New starting compound: L-Aspartate => beta-Alanine. L-Aspartate <=> beta-Alanine + CO2 (R00489, EC 4.1.1.11). Catalysed by aspartate 1-decarboxylase: LPB072_06185.
5. (R)-Pantoate + beta-Alanine => Pantothenate. ATP + (R)-Pantoate + beta-Alanine <=> AMP + Diphosphate + Pantothenate (R02473, EC 6.3.2.1). Catalysed by pantoate--beta-alanine ligase: LPB072_05240.

Reaction sequence 7:
1. Pantothenate => D-4'-Phosphopantothenate. ATP + Pantothenate <=> ADP + D-4'-Phosphopantothenate (R03018, EC 2.7.1.33). Catalysed by type III pantothenate kinase: LPB072_03615.
2. D-4'-Phosphopantothenate => (R)-4'-Phosphopantothenoyl-L-cysteine. CTP + D-4'-Phosphopantothenate + L-Cysteine <=> CMP + Diphosphate + (R)-4'-Phosphopantothenoyl-L-cysteine (R04231, EC 6.3.2.5). Catalysed by phosphopantothenoylcysteine decarboxylase / phosphopantothenate---cysteine ligase: LPB072_13800.
3. (R)-4'-Phosphopantothenoyl-L-cysteine => Pantetheine 4'-phosphate. (R)-4'-Phosphopantothenoyl-L-cysteine <=> Pantetheine 4'-phosphate + CO2 (R03269, EC 4.1.1.36). Catalysed by phosphopantothenoylcysteine decarboxylase / phosphopantothenate---cysteine ligase: LPB072_13800.
4. Pantetheine 4'-phosphate => Dephospho-CoA. ATP + Pantetheine 4'-phosphate <=> Diphosphate + Dephospho-CoA (R03035, EC 2.7.7.3). Catalysed by pantetheine-phosphate adenylyltransferase: LPB072_18655.
5. Dephospho-CoA => CoA. ATP + Dephospho-CoA <=> ADP + CoA (R00130, EC 2.7.1.24). Catalysed by dephospho-CoA kinase: LPB072_04970.

Reaction sequence 8:
1. GTP => (8S)-3',8-Cyclo-7,8-dihydroguanosine 5'-triphosphate. GTP + S-Adenosyl-L-methionine + Reduced acceptor <=> (8S)-3',8-Cyclo-7,8-dihydroguanosine 5'-triphosphate + 5'-Deoxyadenosine + L-Methionine + Acceptor (R09394, EC 4.1.99.22). Catalysed by GTP 3',8-cyclase: LPB072_09900.
2. (8S)-3',8-Cyclo-7,8-dihydroguanosine 5'-triphosphate => Precursor Z. (8S)-3',8-Cyclo-7,8-dihydroguanosine 5'-triphosphate + H2O <=> Precursor Z + Diphosphate (R11372, EC 4.6.1.17). Catalysed by cyclic pyranopterin monophosphate synthase: LPB072_22435.
3. Precursor Z => Molybdopterin. Precursor Z + 2 Thiocarboxy-[sulfur-carrier protein] <=> Molybdopterin + 2 Sulfur-carrier protein (R09395, EC 2.8.1.12). Catalysed by molybdopterin synthase catalytic subunit: LPB072_09385.
4. Molybdopterin => Adenylated molybdopterin. ATP + Molybdopterin <=> Diphosphate + Adenylated molybdopterin (R09726, EC 2.7.7.75). Catalysed by molybdopterin adenylyltransferase: LPB072_17360.
5. Adenylated molybdopterin => Molybdoenzyme molybdenum cofactor. Adenylated molybdopterin + Molybdate <=> Molybdoenzyme molybdenum cofactor + AMP + H2O (R09735, EC 2.10.1.1). Catalysed by molybdopterin molybdotransferase: LPB072_09375, LPB072_09890.

Reaction sequence 9:
1. IMP => N6-(1,2-Dicarboxyethyl)-AMP. GTP + IMP + L-Aspartate <=> GDP + Orthophosphate + N6-(1,2-Dicarboxyethyl)-AMP (R01135, EC 6.3.4.4). Catalysed by adenylosuccinate synthase: LPB072_10825.
2. N6-(1,2-Dicarboxyethyl)-AMP => AMP. N6-(1,2-Dicarboxyethyl)-AMP <=> Fumarate + AMP (R01083, EC 4.3.2.2). Catalysed by adenylosuccinate lyase: LPB072_22405.
3. AMP => ADP. ATP + AMP <=> 2 ADP (R00127, EC 2.7.4.3). Catalysed by adenylate kinase: LPB072_12965.
4. ADP => ATP. ATP + NDP <=> ADP + Nucleoside triphosphate (R00331, EC 2.7.4.6). Catalysed by nucleoside-diphosphate kinase: LPB072_10750.

Reaction sequence 10:
1. Octanoyl-[acp] => [Lipoyl-carrier protein E2]-N6-octanoyl-L-lysine. Octanoyl-[acp] + Lipoyl-carrier protein E2 <=> [Lipoyl-carrier protein E2]-N6-octanoyl-L-lysine + Acyl-carrier protein (R12427, EC 2.3.1.181). Catalysed by lipoyl(octanoyl) transferase: LPB072_03265.
2. [Lipoyl-carrier protein E2]-N6-octanoyl-L-lysine => Enzyme N6-(dihydrolipoyl)lysine. [Lipoyl-carrier protein E2]-N6-octanoyl-L-lysine + [Fe-S] cluster scaffold protein carrying a [4Fe-4S]2+ cluster + 2 S-Adenosyl-L-methionine + 2 Reduced [2Fe-2S] ferredoxin + 8 H+ <=> Enzyme N6-(dihydrolipoyl)lysine + [Fe-S] cluster scaffold protein + 2 Hydrogen sulfide + 4 Fe2+ + 2 L-Methionine + 2 5'-Deoxyadenosine + 2 Oxidized [2Fe-2S] ferredoxin (R12423, EC 2.8.1.8). Catalysed by lipoyl synthase: LPB072_03260.
3. From the substrate of step 1: Octanoyl-[acp] => [Glycine cleavage system H]-N6-octanoyl-L-lysine. Octanoyl-[acp] + Glycine cleavage system H <=> [Glycine cleavage system H]-N6-octanoyl-L-lysine + Acyl-carrier protein (R12428, EC 2.3.1.181). Catalysed by lipoyl(octanoyl) transferase: LPB072_03265.
4. [Glycine cleavage system H]-N6-octanoyl-L-lysine => Dihydrolipoylprotein. [Glycine cleavage system H]-N6-octanoyl-L-lysine + [Fe-S] cluster scaffold protein carrying a [4Fe-4S]2+ cluster + 2 S-Adenosyl-L-methionine + 2 Reduced [2Fe-2S] ferredoxin + 8 H+ <=> Dihydrolipoylprotein + [Fe-S] cluster scaffold protein + 2 Hydrogen sulfide + 4 Fe2+ + 2 L-Methionine + 2 5'-Deoxyadenosine + 2 Oxidized [2Fe-2S] ferredoxin (R12424, EC 2.8.1.8). Catalysed by lipoyl synthase: LPB072_03260.

Reaction sequence 11:
1. L-Glutamate => gamma-L-Glutamyl-L-cysteine. ATP + L-Glutamate + L-Cysteine <=> ADP + Orthophosphate + gamma-L-Glutamyl-L-cysteine (R00894, EC 6.3.2.2). Catalysed by glutamate---cysteine ligase: LPB072_02475, LPB072_06955.
2. gamma-L-Glutamyl-L-cysteine => Glutathione. ATP + gamma-L-Glutamyl-L-cysteine + Glycine <=> ADP + Orthophosphate + Glutathione (R00497, EC 6.3.2.3). Catalysed by glutathione synthase: LPB072_02490.

Reaction sequence 12 (genes listed for only part of it):
1. Cob(II)yrinate a,c diamide => Adenosyl cobyrinate a,c diamide. 2 ATP + 2 Cob(II)yrinate a,c diamide + [Reduced NADPH---hemoprotein reductase] <=> 2 Triphosphate + 2 Adenosyl cobyrinate a,c diamide + [Oxidized NADPH---hemoprotein reductase] (R12184, EC 2.5.1.17). Catalysed by cob(I)alamin adenosyltransferase: LPB072_00780; cob(I)alamin adenosyltransferase: LPB072_09575.
2. Adenosyl cobyrinate a,c diamide => Adenosyl cobyrinate hexaamide. Reaction R05225.
3. Adenosyl cobyrinate hexaamide => Adenosyl cobinamide. ATP + Adenosyl cobyrinate hexaamide + (R)-1-Aminopropan-2-ol <=> ADP + Orthophosphate + Adenosyl cobinamide (R07302, EC 6.3.1.10). Catalysed by adenosylcobinamide-phosphate synthase: LPB072_07880, LPB072_09585.
4. Adenosyl cobinamide => Adenosyl cobinamide phosphate. Adenosyl cobinamide + ATP <=> Adenosyl cobinamide phosphate + ADP (R05221, EC 2.7.1.156). Catalysed by adenosylcobinamide kinase / adenosylcobinamide-phosphate guanylyltransferase: LPB072_09555. Alternatively: Adenosyl cobinamide + GTP <=> Adenosyl cobinamide phosphate + GDP (R06558, EC 2.7.1.156). Catalysed by adenosylcobinamide kinase / adenosylcobinamide-phosphate guanylyltransferase: LPB072_09555.
* Alternative to steps 3-4: Adenosyl cobyrinate hexaamide => Adenosyl cobinamide phosphate. Adenosyl cobyrinate hexaamide + D-1-Aminopropan-2-ol O-phosphate + ATP <=> Adenosyl cobinamide phosphate + ADP + Orthophosphate (R06529, EC 6.3.1.10). Catalysed by adenosylcobinamide-phosphate synthase: LPB072_07880, LPB072_09585.
5. Adenosyl cobinamide phosphate => Adenosine-GDP-cobinamide. Adenosyl cobinamide phosphate + GTP <=> Adenosine-GDP-cobinamide + Diphosphate (R05222, EC 2.7.7.62). Catalysed by adenosylcobinamide kinase / adenosylcobinamide-phosphate guanylyltransferase: LPB072_09555.
6. New starting compound: Dimethylbenzimidazole => N1-(5-Phospho-alpha-D-ribosyl)-5,6-dimethylbenzimidazole. Nicotinate D-ribonucleotide + Dimethylbenzimidazole <=> Nicotinate + N1-(5-Phospho-alpha-D-ribosyl)-5,6-dimethylbenzimidazole + H+ (R04148, EC 2.4.2.21). Catalysed by nicotinate-nucleotide--dimethylbenzimidazole phosphoribosyltransferase: LPB072_03060, LPB072_09600.
7. N1-(5-Phospho-alpha-D-ribosyl)-5,6-dimethylbenzimidazole => alpha-Ribazole. N1-(5-Phospho-alpha-D-ribosyl)-5,6-dimethylbenzimidazole + H2O <=> alpha-Ribazole + Orthophosphate (R04594, EC 3.1.3.73). Catalysed by alpha-ribazole phosphatase: LPB072_09610.
8. Adenosine-GDP-cobinamide + alpha-Ribazole => Cobamide coenzyme. Cobamide coenzyme + GMP <=> Adenosine-GDP-cobinamide + alpha-Ribazole (R05223, EC 2.7.8.26). Catalysed by adenosylcobinamide-GDP ribazoletransferase: LPB072_09605.

Reaction sequence 13:
1. Malonyl-[acyl-carrier protein] => Malonyl-[acp] methyl ester. S-Adenosyl-L-methionine + Malonyl-[acyl-carrier protein] <=> S-Adenosyl-L-homocysteine + Malonyl-[acp] methyl ester (R09543, EC 2.1.1.197). Catalysed by malonyl-CoA O-methyltransferase: LPB072_19120.
2. Malonyl-[acp] methyl ester => 3-Ketoglutaryl-[acp] methyl ester. Malonyl-[acp] methyl ester + Malonyl-[acyl-carrier protein] <=> 3-Ketoglutaryl-[acp] methyl ester + CO2 + Acyl-carrier protein (R10115, EC 2.3.1.179, 2.3.1.41). Catalysed by 3-oxoacyl-[acyl-carrier-protein] synthase I: LPB072_08615, LPB072_08670; 3-oxoacyl-[acyl-carrier-protein] synthase II: LPB072_08570, LPB072_16800.
3. 3-Ketoglutaryl-[acp] methyl ester => 3-Hydroxyglutaryl-[acp] methyl ester. 3-Ketoglutaryl-[acp] methyl ester + NADPH + H+ <=> 3-Hydroxyglutaryl-[acp] methyl ester + NADP+ (R10116, EC 1.1.1.100). Catalysed by 3-oxoacyl-[acyl-carrier protein] reductase: LPB072_07600, LPB072_08630, LPB072_08950, LPB072_10955, fabG (LPB072_16810).
4. 3-Hydroxyglutaryl-[acp] methyl ester => Enoylglutaryl-[acp] methyl ester. 3-Hydroxyglutaryl-[acp] methyl ester <=> Enoylglutaryl-[acp] methyl ester + H2O (R10117, EC 4.2.1.59). Catalysed by 3-hydroxyacyl-[acyl-carrier-protein] dehydratase: LPB072_08585, LPB072_10545.
5. Enoylglutaryl-[acp] methyl ester => Glutaryl-[acp] methyl ester. Enoylglutaryl-[acp] methyl ester + NADPH + H+ <=> Glutaryl-[acp] methyl ester + NADP+ (R10118, EC 1.3.1.10). Catalysed by enoyl-[acyl-carrier protein] reductase I: LPB072_13120, LPB072_21830.

Name of this pathway: Biosynthesis of cofactors - Hydrogenophaga crassostreae
KEGG pathway hyl01240
Class: Pathway map
